The Consensus Genome-Scale Metabolic Model of Kluyveromyces marxianus (LabFisUFV/KmarxianusEthanol): Transport reactions (facilitated diffusion) (part 3 of 23)
Organism: Kluyveromyces marxianus
4534 reactions and 113 genes.

- H+ [cytoplasm] + riboflavin [extracellular] + 1.24791 prot_W0TCQ2 [cytoplasm] => H+ [extracellular] + riboflavin [cytoplasm]. antiport: H+ vs riboflavin [e]<=>[c], encoded by fnx1.
- H+ [cytoplasm] + riboflavin [extracellular] + 1.42678 prot_W0T2J4 [cytoplasm] => H+ [extracellular] + riboflavin [cytoplasm]. antiport: H+ vs riboflavin [e]<=>[c], encoded by ARN2.
- H+ [cytoplasm] + riboflavin [extracellular] + 0.506971 prot_W0T243 [cytoplasm] => H+ [extracellular] + riboflavin [cytoplasm]. antiport: H+ vs riboflavin [e]<=>[c], encoded by ARN2.
- H+ [cytoplasm] + riboflavin [extracellular] + 0.346475 prot_W0TBB2 [cytoplasm] => H+ [extracellular] + riboflavin [cytoplasm]. antiport: H+ vs riboflavin [e]<=>[c], encoded by ARN2.
- H+ [cytoplasm] + riboflavin [extracellular] + 1.29591 prot_W0T6J6 [cytoplasm] => H+ [extracellular] + riboflavin [cytoplasm]. antiport: H+ vs riboflavin [e]<=>[c], encoded by DTR1.
- H+ [cytoplasm] + riboflavin [extracellular] + 54.6145 prot_W0TCW3 [cytoplasm] => H+ [extracellular] + riboflavin [cytoplasm]. antiport: H+ vs riboflavin [e]<=>[c], encoded by GEX1.
- H+ [cytoplasm] + riboflavin [extracellular] + 7.8524 prot_W0TFH6 [cytoplasm] => H+ [extracellular] + riboflavin [cytoplasm]. antiport: H+ vs riboflavin [e]<=>[c], encoded by HOL1.
- H+ [cytoplasm] + riboflavin [extracellular] + 0.757393 prot_W0T477 [cytoplasm] => H+ [extracellular] + riboflavin [cytoplasm]. antiport: H+ vs riboflavin [e]<=>[c], encoded by KLMA_10009.
- H+ [extracellular] + sodium [cytoplasm] + 4.60771 prot_W0TCL1 [cytoplasm] => H+ [cytoplasm] + sodium [extracellular]. antiport: H+, sodium [e]<=>[c], encoded by NHA1.
- H+ [cytoplasm] + sodium [extracellular] + 4.60771 prot_W0TCL1 [cytoplasm] => H+ [extracellular] + sodium [cytoplasm]. antiport: H+, sodium [e]<=>[c] (reversible), encoded by NHA1.
- (R)-pantothenate [extracellular] + H+ [extracellular] + 1.76076 prot_W0T3S9 [cytoplasm] => (R)-pantothenate [cytoplasm] + H+ [cytoplasm]. symport: (R)-pantothenate, H+ [e]=>[c], encoded by DAL5.
- (R)-pantothenate [cytoplasm] + H+ [cytoplasm] + 1.76076 prot_W0T3S9 [cytoplasm] => (R)-pantothenate [extracellular] + H+ [extracellular]. symport: (R)-pantothenate, H+ [e]=>[c] (reversible), encoded by DAL5.
- (R)-pantothenate [extracellular] + H+ [extracellular] + 1.36123 prot_W0T3B6 [cytoplasm] => (R)-pantothenate [cytoplasm] + H+ [cytoplasm]. symport: (R)-pantothenate, H+ [e]=>[c], encoded by TNA1.
- (R)-pantothenate [cytoplasm] + H+ [cytoplasm] + 1.36123 prot_W0T3B6 [cytoplasm] => (R)-pantothenate [extracellular] + H+ [extracellular]. symport: (R)-pantothenate, H+ [e]=>[c] (reversible), encoded by TNA1.
- (R)-pantothenate [extracellular] + H+ [extracellular] + 2.87192 prot_W0TBC2 [cytoplasm] => (R)-pantothenate [cytoplasm] + H+ [cytoplasm]. symport: (R)-pantothenate, H+ [e]=>[c], encoded by VHT1.
- (R)-pantothenate [cytoplasm] + H+ [cytoplasm] + 2.87192 prot_W0TBC2 [cytoplasm] => (R)-pantothenate [extracellular] + H+ [extracellular]. symport: (R)-pantothenate, H+ [e]=>[c] (reversible), encoded by VHT1.
- (R)-pantothenate [extracellular] + H+ [extracellular] + 2.0718 prot_W0T5X4 [cytoplasm] => (R)-pantothenate [cytoplasm] + H+ [cytoplasm]. symport: (R)-pantothenate, H+ [e]=>[c], encoded by YCT1.
- (R)-pantothenate [cytoplasm] + H+ [cytoplasm] + 2.0718 prot_W0T5X4 [cytoplasm] => (R)-pantothenate [extracellular] + H+ [extracellular]. symport: (R)-pantothenate, H+ [e]=>[c] (reversible), encoded by YCT1.
- (R)-pantothenate [extracellular] + H+ [extracellular] + 0.84004 prot_W0TAH8 [cytoplasm] => (R)-pantothenate [cytoplasm] + H+ [cytoplasm]. symport: (R)-pantothenate, H+ [e]=>[c], encoded by YCT1.
- (R)-pantothenate [cytoplasm] + H+ [cytoplasm] + 0.84004 prot_W0TAH8 [cytoplasm] => (R)-pantothenate [extracellular] + H+ [extracellular]. symport: (R)-pantothenate, H+ [e]=>[c] (reversible), encoded by YCT1.
- (R)-pantothenate [extracellular] + H+ [extracellular] + 12.8435 prot_W0TEB3 [cytoplasm] => (R)-pantothenate [cytoplasm] + H+ [cytoplasm]. symport: (R)-pantothenate, H+ [e]=>[c], encoded by DAL5.
- (R)-pantothenate [cytoplasm] + H+ [cytoplasm] + 12.8435 prot_W0TEB3 [cytoplasm] => (R)-pantothenate [extracellular] + H+ [extracellular]. symport: (R)-pantothenate, H+ [e]=>[c] (reversible), encoded by DAL5.
- (R)-pantothenate [extracellular] + H+ [extracellular] + 1.25163 prot_W0T325 [cytoplasm] => (R)-pantothenate [cytoplasm] + H+ [cytoplasm]. symport: (R)-pantothenate, H+ [e]=>[c], encoded by FEN2.
- (R)-pantothenate [cytoplasm] + H+ [cytoplasm] + 1.25163 prot_W0T325 [cytoplasm] => (R)-pantothenate [extracellular] + H+ [extracellular]. symport: (R)-pantothenate, H+ [e]=>[c] (reversible), encoded by FEN2.
- (R)-pantothenate [extracellular] + H+ [extracellular] + 0.836302 prot_W0TB06 [cytoplasm] => (R)-pantothenate [cytoplasm] + H+ [cytoplasm]. symport: (R)-pantothenate, H+ [e]=>[c], encoded by FEN2.
- (R)-pantothenate [cytoplasm] + H+ [cytoplasm] + 0.836302 prot_W0TB06 [cytoplasm] => (R)-pantothenate [extracellular] + H+ [extracellular]. symport: (R)-pantothenate, H+ [e]=>[c] (reversible), encoded by FEN2.
- (R)-pantothenate [extracellular] + H+ [extracellular] + 3.65585 prot_W0T543 [cytoplasm] => (R)-pantothenate [cytoplasm] + H+ [cytoplasm]. symport: (R)-pantothenate, H+ [e]=>[c], encoded by KLMA_20284.
- (R)-pantothenate [cytoplasm] + H+ [cytoplasm] + 3.65585 prot_W0T543 [cytoplasm] => (R)-pantothenate [extracellular] + H+ [extracellular]. symport: (R)-pantothenate, H+ [e]=>[c] (reversible), encoded by KLMA_20284.
- (R)-pantothenate [extracellular] + H+ [extracellular] + 33.9338 prot_W0T9E4 [cytoplasm] => (R)-pantothenate [cytoplasm] + H+ [cytoplasm]. symport: (R)-pantothenate, H+ [e]=>[c], encoded by KLMA_40006.
- (R)-pantothenate [cytoplasm] + H+ [cytoplasm] + 33.9338 prot_W0T9E4 [cytoplasm] => (R)-pantothenate [extracellular] + H+ [extracellular]. symport: (R)-pantothenate, H+ [e]=>[c] (reversible), encoded by KLMA_40006.
- (R)-pantothenate [extracellular] + H+ [extracellular] + 0.226444 prot_W0TBG8 [cytoplasm] => (R)-pantothenate [cytoplasm] + H+ [cytoplasm]. symport: (R)-pantothenate, H+ [e]=>[c], encoded by KLMA_50121.
- (R)-pantothenate [cytoplasm] + H+ [cytoplasm] + 0.226444 prot_W0TBG8 [cytoplasm] => (R)-pantothenate [extracellular] + H+ [extracellular]. symport: (R)-pantothenate, H+ [e]=>[c] (reversible), encoded by KLMA_50121.
- (R)-pantothenate [extracellular] + H+ [extracellular] + 19.787 prot_W0TDU9 [cytoplasm] => (R)-pantothenate [cytoplasm] + H+ [cytoplasm]. symport: (R)-pantothenate, H+ [e]=>[c], encoded by SEO1.
- (R)-pantothenate [cytoplasm] + H+ [cytoplasm] + 19.787 prot_W0TDU9 [cytoplasm] => (R)-pantothenate [extracellular] + H+ [extracellular]. symport: (R)-pantothenate, H+ [e]=>[c] (reversible), encoded by SEO1.
- (R)-pantothenate [extracellular] + H+ [extracellular] + 1.63278 prot_W0TGA8 [cytoplasm] => (R)-pantothenate [cytoplasm] + H+ [cytoplasm]. symport: (R)-pantothenate, H+ [e]=>[c], encoded by THI73.
- (R)-pantothenate [cytoplasm] + H+ [cytoplasm] + 1.63278 prot_W0TGA8 [cytoplasm] => (R)-pantothenate [extracellular] + H+ [extracellular]. symport: (R)-pantothenate, H+ [e]=>[c] (reversible), encoded by THI73.
- (S)-malate [cytoplasm] + fumarate [extracellular] + 0.111608 prot_W0T8M5 [cytoplasm] => (S)-malate [extracellular] + fumarate [cytoplasm]. symport: (S)-malate, fumarate [e]<=>[c], encoded by OAC1.
- (S)-malate [extracellular] + fumarate [cytoplasm] + 0.111608 prot_W0T8M5 [cytoplasm] => (S)-malate [cytoplasm] + fumarate [extracellular]. symport: (S)-malate, fumarate [e]<=>[c] (reversible), encoded by OAC1.
- (S)-malate [cytoplasm] + fumarate [extracellular] + 0.288709 prot_W0T867 [cytoplasm] => (S)-malate [extracellular] + fumarate [cytoplasm]. symport: (S)-malate, fumarate [e]<=>[c], encoded by ODC2.
- (S)-malate [extracellular] + fumarate [cytoplasm] + 0.288709 prot_W0T867 [cytoplasm] => (S)-malate [cytoplasm] + fumarate [extracellular]. symport: (S)-malate, fumarate [e]<=>[c] (reversible), encoded by ODC2.
- (S)-malate [cytoplasm] + oxaloacetate [extracellular] + 0.319984 prot_W0T8M5 [cytoplasm] => (S)-malate [extracellular] + oxaloacetate [cytoplasm]. symport: (S)-malate, oxaloacetate [e]<=>[c], encoded by OAC1.
- (S)-malate [extracellular] + oxaloacetate [cytoplasm] + 0.319984 prot_W0T8M5 [cytoplasm] => (S)-malate [cytoplasm] + oxaloacetate [extracellular]. symport: (S)-malate, oxaloacetate [e]<=>[c] (reversible), encoded by OAC1.
- (S)-malate [cytoplasm] + oxaloacetate [extracellular] + 0.215784 prot_W0T867 [cytoplasm] => (S)-malate [extracellular] + oxaloacetate [cytoplasm]. symport: (S)-malate, oxaloacetate [e]<=>[c], encoded by ODC2.
- (S)-malate [extracellular] + oxaloacetate [cytoplasm] + 0.215784 prot_W0T867 [cytoplasm] => (S)-malate [cytoplasm] + oxaloacetate [extracellular]. symport: (S)-malate, oxaloacetate [e]<=>[c] (reversible), encoded by ODC2.
- (S)-malate [cytoplasm] + succinate [extracellular] + 1.67107 prot_W0T8M5 [cytoplasm] => (S)-malate [extracellular] + succinate [cytoplasm]. symport: (S)-malate, succinate [e]<=>[c], encoded by OAC1.
- (S)-malate [extracellular] + succinate [cytoplasm] + 1.67107 prot_W0T8M5 [cytoplasm] => (S)-malate [cytoplasm] + succinate [extracellular]. symport: (S)-malate, succinate [e]<=>[c] (reversible), encoded by OAC1.
- (S)-malate [cytoplasm] + succinate [extracellular] + 1.13818 prot_W0T867 [cytoplasm] => (S)-malate [extracellular] + succinate [cytoplasm]. symport: (S)-malate, succinate [e]<=>[c], encoded by ODC2.
- (S)-malate [extracellular] + succinate [cytoplasm] + 1.13818 prot_W0T867 [cytoplasm] => (S)-malate [cytoplasm] + succinate [extracellular]. symport: (S)-malate, succinate [e]<=>[c] (reversible), encoded by ODC2.
- (S)-malate [cytoplasm] + 2-oxoglutarate [extracellular] + 0.0369274 prot_W0TEY4 [cytoplasm] => (S)-malate [extracellular] + 2-oxoglutarate [cytoplasm]. antiport: (S)-malate vs 2-oxoglutarate [e]<=>[c], encoded by AAC.
- (S)-malate [extracellular] + 2-oxoglutarate [cytoplasm] + 0.0369274 prot_W0TEY4 [cytoplasm] => (S)-malate [cytoplasm] + 2-oxoglutarate [extracellular]. antiport: (S)-malate vs 2-oxoglutarate [e]<=>[c] (reversible), encoded by AAC.
- (S)-malate [cytoplasm] + 2-oxoglutarate [extracellular] + 16.3185 prot_W0TDX7 [cytoplasm] => (S)-malate [extracellular] + 2-oxoglutarate [cytoplasm]. antiport: (S)-malate vs 2-oxoglutarate [e]<=>[c], encoded by FLX1.
- (S)-malate [extracellular] + 2-oxoglutarate [cytoplasm] + 16.3185 prot_W0TDX7 [cytoplasm] => (S)-malate [cytoplasm] + 2-oxoglutarate [extracellular]. antiport: (S)-malate vs 2-oxoglutarate [e]<=>[c] (reversible), encoded by FLX1.
- (S)-malate [cytoplasm] + 2-oxoglutarate [extracellular] + 0.880394 prot_W0T8M5 [cytoplasm] => (S)-malate [extracellular] + 2-oxoglutarate [cytoplasm]. antiport: (S)-malate vs 2-oxoglutarate [e]<=>[c], encoded by OAC1.
- (S)-malate [extracellular] + 2-oxoglutarate [cytoplasm] + 0.880394 prot_W0T8M5 [cytoplasm] => (S)-malate [cytoplasm] + 2-oxoglutarate [extracellular]. antiport: (S)-malate vs 2-oxoglutarate [e]<=>[c] (reversible), encoded by OAC1.
- (S)-malate [cytoplasm] + 2-oxoglutarate [extracellular] + 0.53576 prot_W0T867 [cytoplasm] => (S)-malate [extracellular] + 2-oxoglutarate [cytoplasm]. antiport: (S)-malate vs 2-oxoglutarate [e]<=>[c], encoded by ODC2.
- (S)-malate [extracellular] + 2-oxoglutarate [cytoplasm] + 0.53576 prot_W0T867 [cytoplasm] => (S)-malate [cytoplasm] + 2-oxoglutarate [extracellular]. antiport: (S)-malate vs 2-oxoglutarate [e]<=>[c] (reversible), encoded by ODC2.
- (S)-malate [cytoplasm] + citrate [extracellular] + H+ [extracellular] + 0.0461727 prot_W0TEY4 [cytoplasm] => (S)-malate [extracellular] + citrate [cytoplasm] + H+ [cytoplasm]. antiport: (S)-malate vs citrate, H+ [e]<=>[c], encoded by AAC.
- (S)-malate [extracellular] + citrate [cytoplasm] + H+ [cytoplasm] + 0.0461727 prot_W0TEY4 [cytoplasm] => (S)-malate [cytoplasm] + citrate [extracellular] + H+ [extracellular]. antiport: (S)-malate vs citrate, H+ [e]<=>[c] (reversible), encoded by AAC.
- (S)-malate [cytoplasm] + citrate [extracellular] + H+ [extracellular] + 0.850952 prot_W0TJR0 [cytoplasm] => (S)-malate [extracellular] + citrate [cytoplasm] + H+ [cytoplasm]. antiport: (S)-malate vs citrate, H+ [e]<=>[c], encoded by mcfL.
- (S)-malate [extracellular] + citrate [cytoplasm] + H+ [cytoplasm] + 0.850952 prot_W0TJR0 [cytoplasm] => (S)-malate [cytoplasm] + citrate [extracellular] + H+ [extracellular]. antiport: (S)-malate vs citrate, H+ [e]<=>[c] (reversible), encoded by mcfL.
- (S)-malate [cytoplasm] + citrate [extracellular] + H+ [extracellular] + 4.18969 prot_W0TDX7 [cytoplasm] => (S)-malate [extracellular] + citrate [cytoplasm] + H+ [cytoplasm]. antiport: (S)-malate vs citrate, H+ [e]<=>[c], encoded by FLX1.
- (S)-malate [extracellular] + citrate [cytoplasm] + H+ [cytoplasm] + 4.18969 prot_W0TDX7 [cytoplasm] => (S)-malate [cytoplasm] + citrate [extracellular] + H+ [extracellular]. antiport: (S)-malate vs citrate, H+ [e]<=>[c] (reversible), encoded by FLX1.
- (S)-malate [cytoplasm] + citrate [extracellular] + H+ [extracellular] + 0.978267 prot_W0TFK6 [cytoplasm] => (S)-malate [extracellular] + citrate [cytoplasm] + H+ [cytoplasm]. antiport: (S)-malate vs citrate, H+ [e]<=>[c], encoded by KLMA_80106.
- (S)-malate [extracellular] + citrate [cytoplasm] + H+ [cytoplasm] + 0.978267 prot_W0TFK6 [cytoplasm] => (S)-malate [cytoplasm] + citrate [extracellular] + H+ [extracellular]. antiport: (S)-malate vs citrate, H+ [e]<=>[c] (reversible), encoded by KLMA_80106.
- (S)-malate [cytoplasm] + citrate [extracellular] + H+ [extracellular] + 1.32176 prot_W0TCI8 [cytoplasm] => (S)-malate [extracellular] + citrate [cytoplasm] + H+ [cytoplasm]. antiport: (S)-malate vs citrate, H+ [e]<=>[c], encoded by MRS4.
- (S)-malate [extracellular] + citrate [cytoplasm] + H+ [cytoplasm] + 1.32176 prot_W0TCI8 [cytoplasm] => (S)-malate [cytoplasm] + citrate [extracellular] + H+ [extracellular]. antiport: (S)-malate vs citrate, H+ [e]<=>[c] (reversible), encoded by MRS4.
- (S)-malate [cytoplasm] + citrate [extracellular] + H+ [extracellular] + 0.30934 prot_W0T8M5 [cytoplasm] => (S)-malate [extracellular] + citrate [cytoplasm] + H+ [cytoplasm]. antiport: (S)-malate vs citrate, H+ [e]<=>[c], encoded by OAC1.
- (S)-malate [extracellular] + citrate [cytoplasm] + H+ [cytoplasm] + 0.30934 prot_W0T8M5 [cytoplasm] => (S)-malate [cytoplasm] + citrate [extracellular] + H+ [extracellular]. antiport: (S)-malate vs citrate, H+ [e]<=>[c] (reversible), encoded by OAC1.
- (S)-malate [cytoplasm] + citrate [extracellular] + H+ [extracellular] + 0.512311 prot_W0T867 [cytoplasm] => (S)-malate [extracellular] + citrate [cytoplasm] + H+ [cytoplasm]. antiport: (S)-malate vs citrate, H+ [e]<=>[c], encoded by ODC2.
- (S)-malate [extracellular] + citrate [cytoplasm] + H+ [cytoplasm] + 0.512311 prot_W0T867 [cytoplasm] => (S)-malate [cytoplasm] + citrate [extracellular] + H+ [extracellular]. antiport: (S)-malate vs citrate, H+ [e]<=>[c] (reversible), encoded by ODC2.
- (S)-malate [cytoplasm] + citrate [extracellular] + H+ [extracellular] + 2.37487 prot_W0T7B9 [cytoplasm] => (S)-malate [extracellular] + citrate [cytoplasm] + H+ [cytoplasm]. antiport: (S)-malate vs citrate, H+ [e]<=>[c], encoded by PET8.
- (S)-malate [extracellular] + citrate [cytoplasm] + H+ [cytoplasm] + 2.37487 prot_W0T7B9 [cytoplasm] => (S)-malate [cytoplasm] + citrate [extracellular] + H+ [extracellular]. antiport: (S)-malate vs citrate, H+ [e]<=>[c] (reversible), encoded by PET8.
- (S)-malate [cytoplasm] + citrate [extracellular] + H+ [extracellular] + 1.91721 prot_W0T6L3 [cytoplasm] => (S)-malate [extracellular] + citrate [cytoplasm] + H+ [cytoplasm]. antiport: (S)-malate vs citrate, H+ [e]<=>[c], encoded by PMP47A.
- (S)-malate [extracellular] + citrate [cytoplasm] + H+ [cytoplasm] + 1.91721 prot_W0T6L3 [cytoplasm] => (S)-malate [cytoplasm] + citrate [extracellular] + H+ [extracellular]. antiport: (S)-malate vs citrate, H+ [e]<=>[c] (reversible), encoded by PMP47A.
- (S)-malate [cytoplasm] + citrate [extracellular] + H+ [extracellular] + 0.391642 prot_W0TBR4 [cytoplasm] => (S)-malate [extracellular] + citrate [cytoplasm] + H+ [cytoplasm]. antiport: (S)-malate vs citrate, H+ [e]<=>[c], encoded by TPC1.
- (S)-malate [extracellular] + citrate [cytoplasm] + H+ [cytoplasm] + 0.391642 prot_W0TBR4 [cytoplasm] => (S)-malate [cytoplasm] + citrate [extracellular] + H+ [extracellular]. antiport: (S)-malate vs citrate, H+ [e]<=>[c] (reversible), encoded by TPC1.
- (S)-malate [cytoplasm] + H+ [extracellular] + 0.192353 prot_W0TEY4 [cytoplasm] => (S)-malate [extracellular] + H+ [cytoplasm]. antiport: (S)-malate vs H+ [e]<=>[c] (reversible), encoded by AAC.
- (S)-malate [extracellular] + H+ [cytoplasm] + 0.192353 prot_W0TEY4 [cytoplasm] => (S)-malate [cytoplasm] + H+ [extracellular]. antiport: (S)-malate vs H+ [e]<=>[c], encoded by AAC.
- (S)-malate [cytoplasm] + H+ [extracellular] + 16.3185 prot_W0TDX7 [cytoplasm] => (S)-malate [extracellular] + H+ [cytoplasm]. antiport: (S)-malate vs H+ [e]<=>[c] (reversible), encoded by FLX1.
- (S)-malate [extracellular] + H+ [cytoplasm] + 16.3185 prot_W0TDX7 [cytoplasm] => (S)-malate [cytoplasm] + H+ [extracellular]. antiport: (S)-malate vs H+ [e]<=>[c], encoded by FLX1.
- (S)-malate [cytoplasm] + H+ [extracellular] + 4.29395 prot_W0TCI8 [cytoplasm] => (S)-malate [extracellular] + H+ [cytoplasm]. antiport: (S)-malate vs H+ [e]<=>[c] (reversible), encoded by MRS4.
- (S)-malate [extracellular] + H+ [cytoplasm] + 4.29395 prot_W0TCI8 [cytoplasm] => (S)-malate [cytoplasm] + H+ [extracellular]. antiport: (S)-malate vs H+ [e]<=>[c], encoded by MRS4.
- (S)-malate [cytoplasm] + H+ [extracellular] + 1.67553 prot_W0T8M5 [cytoplasm] => (S)-malate [extracellular] + H+ [cytoplasm]. antiport: (S)-malate vs H+ [e]<=>[c] (reversible), encoded by OAC1.
- (S)-malate [extracellular] + H+ [cytoplasm] + 1.67553 prot_W0T8M5 [cytoplasm] => (S)-malate [cytoplasm] + H+ [extracellular]. antiport: (S)-malate vs H+ [e]<=>[c], encoded by OAC1.
- (S)-malate [cytoplasm] + H+ [extracellular] + 1.13818 prot_W0T867 [cytoplasm] => (S)-malate [extracellular] + H+ [cytoplasm]. antiport: (S)-malate vs H+ [e]<=>[c] (reversible), encoded by ODC2.
- (S)-malate [extracellular] + H+ [cytoplasm] + 1.13818 prot_W0T867 [cytoplasm] => (S)-malate [cytoplasm] + H+ [extracellular]. antiport: (S)-malate vs H+ [e]<=>[c], encoded by ODC2.
- (S)-malate [cytoplasm] + H+ [extracellular] + 76.4936 prot_W0T7B9 [cytoplasm] => (S)-malate [extracellular] + H+ [cytoplasm]. antiport: (S)-malate vs H+ [e]<=>[c] (reversible), encoded by PET8.
- (S)-malate [extracellular] + H+ [cytoplasm] + 76.4936 prot_W0T7B9 [cytoplasm] => (S)-malate [cytoplasm] + H+ [extracellular]. antiport: (S)-malate vs H+ [e]<=>[c], encoded by PET8.
- (S)-malate [cytoplasm] + H+ [extracellular] + 0.426994 prot_W0TBR4 [cytoplasm] => (S)-malate [extracellular] + H+ [cytoplasm]. antiport: (S)-malate vs H+ [e]<=>[c] (reversible), encoded by TPC1.
- (S)-malate [extracellular] + H+ [cytoplasm] + 0.426994 prot_W0TBR4 [cytoplasm] => (S)-malate [cytoplasm] + H+ [extracellular]. antiport: (S)-malate vs H+ [e]<=>[c], encoded by TPC1.
- (S)-malate [cytoplasm] + H+ [extracellular] + 1.806 prot_W0TJR0 [cytoplasm] => (S)-malate [extracellular] + H+ [cytoplasm]. antiport: (S)-malate vs H+ [e]<=>[c] (reversible), encoded by mcfL.
- (S)-malate [extracellular] + H+ [cytoplasm] + 1.806 prot_W0TJR0 [cytoplasm] => (S)-malate [cytoplasm] + H+ [extracellular]. antiport: (S)-malate vs H+ [e]<=>[c], encoded by mcfL.
- (S)-malate [cytoplasm] + H+ [extracellular] + isocitrate [extracellular] + 0.156175 prot_W0TEY4 [cytoplasm] => (S)-malate [extracellular] + H+ [cytoplasm] + isocitrate [cytoplasm]. antiport: (S)-malate vs isocitrate,H+ [e]<=>[c], encoded by AAC.
- (S)-malate [extracellular] + H+ [cytoplasm] + isocitrate [cytoplasm] + 0.156175 prot_W0TEY4 [cytoplasm] => (S)-malate [cytoplasm] + H+ [extracellular] + isocitrate [extracellular]. antiport: (S)-malate vs isocitrate,H+ [e]<=>[c] (reversible), encoded by AAC.
- (S)-malate [cytoplasm] + H+ [extracellular] + isocitrate [extracellular] + 1.44454 prot_W0TJR0 [cytoplasm] => (S)-malate [extracellular] + H+ [cytoplasm] + isocitrate [cytoplasm]. antiport: (S)-malate vs isocitrate,H+ [e]<=>[c], encoded by mcfL.
- (S)-malate [extracellular] + H+ [cytoplasm] + isocitrate [cytoplasm] + 1.44454 prot_W0TJR0 [cytoplasm] => (S)-malate [cytoplasm] + H+ [extracellular] + isocitrate [extracellular]. antiport: (S)-malate vs isocitrate,H+ [e]<=>[c] (reversible), encoded by mcfL.
- (S)-malate [cytoplasm] + H+ [extracellular] + isocitrate [extracellular] + 4.14201 prot_W0TDX7 [cytoplasm] => (S)-malate [extracellular] + H+ [cytoplasm] + isocitrate [cytoplasm]. antiport: (S)-malate vs isocitrate,H+ [e]<=>[c], encoded by FLX1.
- (S)-malate [extracellular] + H+ [cytoplasm] + isocitrate [cytoplasm] + 4.14201 prot_W0TDX7 [cytoplasm] => (S)-malate [cytoplasm] + H+ [extracellular] + isocitrate [extracellular]. antiport: (S)-malate vs isocitrate,H+ [e]<=>[c] (reversible), encoded by FLX1.
- (S)-malate [cytoplasm] + H+ [extracellular] + isocitrate [extracellular] + 1.93719 prot_W0TFK6 [cytoplasm] => (S)-malate [extracellular] + H+ [cytoplasm] + isocitrate [cytoplasm]. antiport: (S)-malate vs isocitrate,H+ [e]<=>[c], encoded by KLMA_80106.
- (S)-malate [extracellular] + H+ [cytoplasm] + isocitrate [cytoplasm] + 1.93719 prot_W0TFK6 [cytoplasm] => (S)-malate [cytoplasm] + H+ [extracellular] + isocitrate [extracellular]. antiport: (S)-malate vs isocitrate,H+ [e]<=>[c] (reversible), encoded by KLMA_80106.
- (S)-malate [cytoplasm] + H+ [extracellular] + isocitrate [extracellular] + 1.92989 prot_W0TCI8 [cytoplasm] => (S)-malate [extracellular] + H+ [cytoplasm] + isocitrate [cytoplasm]. antiport: (S)-malate vs isocitrate,H+ [e]<=>[c], encoded by MRS4.
- (S)-malate [extracellular] + H+ [cytoplasm] + isocitrate [cytoplasm] + 1.92989 prot_W0TCI8 [cytoplasm] => (S)-malate [cytoplasm] + H+ [extracellular] + isocitrate [extracellular]. antiport: (S)-malate vs isocitrate,H+ [e]<=>[c] (reversible), encoded by MRS4.
- (S)-malate [cytoplasm] + H+ [extracellular] + isocitrate [extracellular] + 0.93692 prot_W0T8M5 [cytoplasm] => (S)-malate [extracellular] + H+ [cytoplasm] + isocitrate [cytoplasm]. antiport: (S)-malate vs isocitrate,H+ [e]<=>[c], encoded by OAC1.
- (S)-malate [extracellular] + H+ [cytoplasm] + isocitrate [cytoplasm] + 0.93692 prot_W0T8M5 [cytoplasm] => (S)-malate [cytoplasm] + H+ [extracellular] + isocitrate [extracellular]. antiport: (S)-malate vs isocitrate,H+ [e]<=>[c] (reversible), encoded by OAC1.
- (S)-malate [cytoplasm] + H+ [extracellular] + isocitrate [extracellular] + 1.13818 prot_W0T867 [cytoplasm] => (S)-malate [extracellular] + H+ [cytoplasm] + isocitrate [cytoplasm]. antiport: (S)-malate vs isocitrate,H+ [e]<=>[c], encoded by ODC2.
- (S)-malate [extracellular] + H+ [cytoplasm] + isocitrate [cytoplasm] + 1.13818 prot_W0T867 [cytoplasm] => (S)-malate [cytoplasm] + H+ [extracellular] + isocitrate [extracellular]. antiport: (S)-malate vs isocitrate,H+ [e]<=>[c] (reversible), encoded by ODC2.
- (S)-malate [cytoplasm] + H+ [extracellular] + isocitrate [extracellular] + 3.64112 prot_W0T7B9 [cytoplasm] => (S)-malate [extracellular] + H+ [cytoplasm] + isocitrate [cytoplasm]. antiport: (S)-malate vs isocitrate,H+ [e]<=>[c], encoded by PET8.
- (S)-malate [extracellular] + H+ [cytoplasm] + isocitrate [cytoplasm] + 3.64112 prot_W0T7B9 [cytoplasm] => (S)-malate [cytoplasm] + H+ [extracellular] + isocitrate [extracellular]. antiport: (S)-malate vs isocitrate,H+ [e]<=>[c] (reversible), encoded by PET8.
- (S)-malate [cytoplasm] + H+ [extracellular] + isocitrate [extracellular] + 2.64274 prot_W0T6L3 [cytoplasm] => (S)-malate [extracellular] + H+ [cytoplasm] + isocitrate [cytoplasm]. antiport: (S)-malate vs isocitrate,H+ [e]<=>[c], encoded by PMP47A.
- (S)-malate [extracellular] + H+ [cytoplasm] + isocitrate [cytoplasm] + 2.64274 prot_W0T6L3 [cytoplasm] => (S)-malate [cytoplasm] + H+ [extracellular] + isocitrate [extracellular]. antiport: (S)-malate vs isocitrate,H+ [e]<=>[c] (reversible), encoded by PMP47A.
- (S)-malate [cytoplasm] + H+ [extracellular] + isocitrate [extracellular] + 0.426994 prot_W0TBR4 [cytoplasm] => (S)-malate [extracellular] + H+ [cytoplasm] + isocitrate [cytoplasm]. antiport: (S)-malate vs isocitrate,H+ [e]<=>[c], encoded by TPC1.
- (S)-malate [extracellular] + H+ [cytoplasm] + isocitrate [cytoplasm] + 0.426994 prot_W0TBR4 [cytoplasm] => (S)-malate [cytoplasm] + H+ [extracellular] + isocitrate [extracellular]. antiport: (S)-malate vs isocitrate,H+ [e]<=>[c] (reversible), encoded by TPC1.
- (S)-malate [cytoplasm] + phosphate [extracellular] + 16.3185 prot_W0TDX7 [cytoplasm] => (S)-malate [extracellular] + phosphate [cytoplasm]. antiport: (S)-malate vs phosphate [c]<=>[e] (reversible), encoded by FLX1.
- (S)-malate [extracellular] + phosphate [cytoplasm] + 16.3185 prot_W0TDX7 [cytoplasm] => (S)-malate [cytoplasm] + phosphate [extracellular]. antiport: (S)-malate vs phosphate [c]<=>[e], encoded by FLX1.
- (S)-malate [cytoplasm] + phosphate [extracellular] + 1.67553 prot_W0T8M5 [cytoplasm] => (S)-malate [extracellular] + phosphate [cytoplasm]. antiport: (S)-malate vs phosphate [c]<=>[e] (reversible), encoded by OAC1.
- (S)-malate [extracellular] + phosphate [cytoplasm] + 1.67553 prot_W0T8M5 [cytoplasm] => (S)-malate [cytoplasm] + phosphate [extracellular]. antiport: (S)-malate vs phosphate [c]<=>[e], encoded by OAC1.
- (S)-malate [cytoplasm] + phosphate [extracellular] + 1.13818 prot_W0T867 [cytoplasm] => (S)-malate [extracellular] + phosphate [cytoplasm]. antiport: (S)-malate vs phosphate [c]<=>[e] (reversible), encoded by ODC2.
- (S)-malate [extracellular] + phosphate [cytoplasm] + 1.13818 prot_W0T867 [cytoplasm] => (S)-malate [cytoplasm] + phosphate [extracellular]. antiport: (S)-malate vs phosphate [c]<=>[e], encoded by ODC2.
- (S)-malate [cytoplasm] + phosphate [extracellular] + 76.4936 prot_W0T7B9 [cytoplasm] => (S)-malate [extracellular] + phosphate [cytoplasm]. antiport: (S)-malate vs phosphate [c]<=>[e] (reversible), encoded by PET8.
- (S)-malate [extracellular] + phosphate [cytoplasm] + 76.4936 prot_W0T7B9 [cytoplasm] => (S)-malate [cytoplasm] + phosphate [extracellular]. antiport: (S)-malate vs phosphate [c]<=>[e], encoded by PET8.
- (S)-malate [cytoplasm] + phosphate [extracellular] + 0.426994 prot_W0TBR4 [cytoplasm] => (S)-malate [extracellular] + phosphate [cytoplasm]. antiport: (S)-malate vs phosphate [c]<=>[e] (reversible), encoded by TPC1.
- (S)-malate [extracellular] + phosphate [cytoplasm] + 0.426994 prot_W0TBR4 [cytoplasm] => (S)-malate [cytoplasm] + phosphate [extracellular]. antiport: (S)-malate vs phosphate [c]<=>[e], encoded by TPC1.
- (S)-malate [cytoplasm] + phosphate [mitochondrion] + 16.3185 prot_W0TDX7 [cytoplasm] => (S)-malate [mitochondrion] + phosphate [cytoplasm]. antiport: (S)-malate vs phosphate [m]<=>[c], encoded by FLX1.
- (S)-malate [mitochondrion] + phosphate [cytoplasm] + 16.3185 prot_W0TDX7 [cytoplasm] => (S)-malate [cytoplasm] + phosphate [mitochondrion]. antiport: (S)-malate vs phosphate [m]<=>[c] (reversible), encoded by FLX1.
- (S)-malate [cytoplasm] + phosphate [mitochondrion] + 1.67553 prot_W0T8M5 [cytoplasm] => (S)-malate [mitochondrion] + phosphate [cytoplasm]. antiport: (S)-malate vs phosphate [m]<=>[c], encoded by OAC1.
- (S)-malate [mitochondrion] + phosphate [cytoplasm] + 1.67553 prot_W0T8M5 [cytoplasm] => (S)-malate [cytoplasm] + phosphate [mitochondrion]. antiport: (S)-malate vs phosphate [m]<=>[c] (reversible), encoded by OAC1.
- (S)-malate [cytoplasm] + phosphate [mitochondrion] + 1.13818 prot_W0T867 [cytoplasm] => (S)-malate [mitochondrion] + phosphate [cytoplasm]. antiport: (S)-malate vs phosphate [m]<=>[c], encoded by ODC2.
- (S)-malate [mitochondrion] + phosphate [cytoplasm] + 1.13818 prot_W0T867 [cytoplasm] => (S)-malate [cytoplasm] + phosphate [mitochondrion]. antiport: (S)-malate vs phosphate [m]<=>[c] (reversible), encoded by ODC2.
- (S)-malate [cytoplasm] + phosphate [mitochondrion] + 76.4936 prot_W0T7B9 [cytoplasm] => (S)-malate [mitochondrion] + phosphate [cytoplasm]. antiport: (S)-malate vs phosphate [m]<=>[c], encoded by PET8.
- (S)-malate [mitochondrion] + phosphate [cytoplasm] + 76.4936 prot_W0T7B9 [cytoplasm] => (S)-malate [cytoplasm] + phosphate [mitochondrion]. antiport: (S)-malate vs phosphate [m]<=>[c] (reversible), encoded by PET8.
- (S)-malate [cytoplasm] + phosphate [mitochondrion] + 0.426994 prot_W0TBR4 [cytoplasm] => (S)-malate [mitochondrion] + phosphate [cytoplasm]. antiport: (S)-malate vs phosphate [m]<=>[c], encoded by TPC1.
- (S)-malate [mitochondrion] + phosphate [cytoplasm] + 0.426994 prot_W0TBR4 [cytoplasm] => (S)-malate [cytoplasm] + phosphate [mitochondrion]. antiport: (S)-malate vs phosphate [m]<=>[c] (reversible), encoded by TPC1.
- H+ [cytoplasm] + isocitrate [extracellular] + 0.93692 prot_W0T8M5 [cytoplasm] => H+ [extracellular] + isocitrate [cytoplasm]. antiport: H+ vs isocitrate [c]<=>[e], encoded by OAC1.
- H+ [extracellular] + isocitrate [cytoplasm] + 0.93692 prot_W0T8M5 [cytoplasm] => H+ [cytoplasm] + isocitrate [extracellular]. antiport: H+ vs isocitrate [c]<=>[e] (reversible), encoded by OAC1.
- H+ [cytoplasm] + isocitrate [extracellular] + 1.1665 prot_W0T867 [cytoplasm] => H+ [extracellular] + isocitrate [cytoplasm]. antiport: H+ vs isocitrate [c]<=>[e], encoded by ODC2.
- H+ [extracellular] + isocitrate [cytoplasm] + 1.1665 prot_W0T867 [cytoplasm] => H+ [cytoplasm] + isocitrate [extracellular]. antiport: H+ vs isocitrate [c]<=>[e] (reversible), encoded by ODC2.
- H+ [cytoplasm] + isocitrate [extracellular] + 1.44454 prot_W0TJR0 [cytoplasm] => H+ [extracellular] + isocitrate [cytoplasm]. antiport: H+ vs isocitrate [c]<=>[e], encoded by mcfL.
- H+ [extracellular] + isocitrate [cytoplasm] + 1.44454 prot_W0TJR0 [cytoplasm] => H+ [cytoplasm] + isocitrate [extracellular]. antiport: H+ vs isocitrate [c]<=>[e] (reversible), encoded by mcfL.
- H+ [extracellular] + phosphoenolpyruvate [cytoplasm] + isocitrate [extracellular] + 0.109387 prot_W0TEY4 [cytoplasm] => H+ [cytoplasm] + isocitrate [cytoplasm] + phosphoenolpyruvate [extracellular]. antiport: H+, isocitrate vs phosphoenolpyruvate [e]<=>[c], encoded by AAC.
- H+ [cytoplasm] + isocitrate [cytoplasm] + phosphoenolpyruvate [extracellular] + 0.109387 prot_W0TEY4 [cytoplasm] => H+ [extracellular] + phosphoenolpyruvate [cytoplasm] + isocitrate [extracellular]. antiport: H+, isocitrate vs phosphoenolpyruvate [e]<=>[c] (reversible), encoded by AAC.
- citrate [extracellular] + H+ [extracellular] + phosphoenolpyruvate [cytoplasm] + 0.0461727 prot_W0TEY4 [cytoplasm] => citrate [cytoplasm] + H+ [cytoplasm] + phosphoenolpyruvate [extracellular]. antiport: citrate, H+ vs phosphoenolpyruvate [e]<=>[c], encoded by AAC.
- citrate [cytoplasm] + H+ [extracellular] + 0.0461727 prot_W0TEY4 [cytoplasm] => citrate [extracellular] + H+ [cytoplasm]. antiport: citrate vs H+ [e]<=>[c] (reversible), encoded by AAC.
- citrate [extracellular] + H+ [extracellular] + 2.27296 prot_W0TBP4 [cytoplasm] => citrate [cytoplasm] + H+ [cytoplasm]. symport: citrate, H+ [e]=>[c], encoded by FSF1.
- citrate [cytoplasm] + H+ [extracellular] + 4.18969 prot_W0TDX7 [cytoplasm] => citrate [extracellular] + H+ [cytoplasm]. antiport: citrate vs H+ [e]<=>[c] (reversible), encoded by FLX1.
- citrate [extracellular] + H+ [cytoplasm] + 0.0461727 prot_W0TEY4 [cytoplasm] => citrate [cytoplasm] + H+ [extracellular]. antiport: citrate vs H+ [e]<=>[c], encoded by AAC.
- citrate [cytoplasm] + H+ [extracellular] + 1.32176 prot_W0TCI8 [cytoplasm] => citrate [extracellular] + H+ [cytoplasm]. antiport: citrate vs H+ [e]<=>[c] (reversible), encoded by MRS4.
- citrate [extracellular] + H+ [cytoplasm] + 4.18969 prot_W0TDX7 [cytoplasm] => citrate [cytoplasm] + H+ [extracellular]. antiport: citrate vs H+ [e]<=>[c], encoded by FLX1.
- citrate [cytoplasm] + H+ [extracellular] + 0.30934 prot_W0T8M5 [cytoplasm] => citrate [extracellular] + H+ [cytoplasm]. antiport: citrate vs H+ [e]<=>[c] (reversible), encoded by OAC1.
- citrate [extracellular] + H+ [cytoplasm] + 1.32176 prot_W0TCI8 [cytoplasm] => citrate [cytoplasm] + H+ [extracellular]. antiport: citrate vs H+ [e]<=>[c], encoded by MRS4.
- citrate [cytoplasm] + H+ [extracellular] + 0.512311 prot_W0T867 [cytoplasm] => citrate [extracellular] + H+ [cytoplasm]. antiport: citrate vs H+ [e]<=>[c] (reversible), encoded by ODC2.
- citrate [extracellular] + H+ [cytoplasm] + 0.30934 prot_W0T8M5 [cytoplasm] => citrate [cytoplasm] + H+ [extracellular]. antiport: citrate vs H+ [e]<=>[c], encoded by OAC1.
- citrate [cytoplasm] + H+ [extracellular] + 2.37487 prot_W0T7B9 [cytoplasm] => citrate [extracellular] + H+ [cytoplasm]. antiport: citrate vs H+ [e]<=>[c] (reversible), encoded by PET8.
- citrate [extracellular] + H+ [cytoplasm] + 0.512311 prot_W0T867 [cytoplasm] => citrate [cytoplasm] + H+ [extracellular]. antiport: citrate vs H+ [e]<=>[c], encoded by ODC2.
- citrate [cytoplasm] + H+ [extracellular] + 0.391642 prot_W0TBR4 [cytoplasm] => citrate [extracellular] + H+ [cytoplasm]. antiport: citrate vs H+ [e]<=>[c] (reversible), encoded by TPC1.
- citrate [extracellular] + H+ [cytoplasm] + 2.37487 prot_W0T7B9 [cytoplasm] => citrate [cytoplasm] + H+ [extracellular]. antiport: citrate vs H+ [e]<=>[c], encoded by PET8.
- citrate [cytoplasm] + H+ [extracellular] + 0.850952 prot_W0TJR0 [cytoplasm] => citrate [extracellular] + H+ [cytoplasm]. antiport: citrate vs H+ [e]<=>[c] (reversible), encoded by mcfL.
- citrate [extracellular] + H+ [cytoplasm] + 0.391642 prot_W0TBR4 [cytoplasm] => citrate [cytoplasm] + H+ [extracellular]. antiport: citrate vs H+ [e]<=>[c], encoded by TPC1.
- citrate [cytoplasm] + H+ [cytoplasm] + phosphoenolpyruvate [extracellular] + 0.0461727 prot_W0TEY4 [cytoplasm] => citrate [extracellular] + H+ [extracellular] + phosphoenolpyruvate [cytoplasm]. antiport: citrate, H+ vs phosphoenolpyruvate [e]<=>[c] (reversible), encoded by AAC.
- citrate [extracellular] + H+ [cytoplasm] + 0.850952 prot_W0TJR0 [cytoplasm] => citrate [cytoplasm] + H+ [extracellular]. antiport: citrate vs H+ [e]<=>[c], encoded by mcfL.
- citrate [cytoplasm] + H+ [cytoplasm] + phosphoenolpyruvate [extracellular] + 0.717018 prot_W0TJR0 [cytoplasm] => citrate [extracellular] + H+ [extracellular] + phosphoenolpyruvate [cytoplasm]. antiport: citrate, H+ vs phosphoenolpyruvate [e]<=>[c] (reversible), encoded by mcfL.
- citrate [extracellular] + H+ [extracellular] + phosphoenolpyruvate [cytoplasm] + 0.717018 prot_W0TJR0 [cytoplasm] => citrate [cytoplasm] + H+ [cytoplasm] + phosphoenolpyruvate [extracellular]. antiport: citrate, H+ vs phosphoenolpyruvate [e]<=>[c], encoded by mcfL.
- citrate [cytoplasm] + H+ [cytoplasm] + phosphoenolpyruvate [extracellular] + 4.18969 prot_W0TDX7 [cytoplasm] => citrate [extracellular] + H+ [extracellular] + phosphoenolpyruvate [cytoplasm]. antiport: citrate, H+ vs phosphoenolpyruvate [e]<=>[c] (reversible), encoded by FLX1.
- citrate [extracellular] + H+ [extracellular] + phosphoenolpyruvate [cytoplasm] + 4.18969 prot_W0TDX7 [cytoplasm] => citrate [cytoplasm] + H+ [cytoplasm] + phosphoenolpyruvate [extracellular]. antiport: citrate, H+ vs phosphoenolpyruvate [e]<=>[c], encoded by FLX1.
- citrate [cytoplasm] + H+ [cytoplasm] + phosphoenolpyruvate [extracellular] + 0.978267 prot_W0TFK6 [cytoplasm] => citrate [extracellular] + H+ [extracellular] + phosphoenolpyruvate [cytoplasm]. antiport: citrate, H+ vs phosphoenolpyruvate [e]<=>[c] (reversible), encoded by KLMA_80106.
- citrate [extracellular] + H+ [extracellular] + phosphoenolpyruvate [cytoplasm] + 0.978267 prot_W0TFK6 [cytoplasm] => citrate [cytoplasm] + H+ [cytoplasm] + phosphoenolpyruvate [extracellular]. antiport: citrate, H+ vs phosphoenolpyruvate [e]<=>[c], encoded by KLMA_80106.
- citrate [cytoplasm] + H+ [cytoplasm] + phosphoenolpyruvate [extracellular] + 1.32176 prot_W0TCI8 [cytoplasm] => citrate [extracellular] + H+ [extracellular] + phosphoenolpyruvate [cytoplasm]. antiport: citrate, H+ vs phosphoenolpyruvate [e]<=>[c] (reversible), encoded by MRS4.
- citrate [extracellular] + H+ [extracellular] + phosphoenolpyruvate [cytoplasm] + 1.32176 prot_W0TCI8 [cytoplasm] => citrate [cytoplasm] + H+ [cytoplasm] + phosphoenolpyruvate [extracellular]. antiport: citrate, H+ vs phosphoenolpyruvate [e]<=>[c], encoded by MRS4.
- citrate [cytoplasm] + H+ [cytoplasm] + phosphoenolpyruvate [extracellular] + 0.30934 prot_W0T8M5 [cytoplasm] => citrate [extracellular] + H+ [extracellular] + phosphoenolpyruvate [cytoplasm]. antiport: citrate, H+ vs phosphoenolpyruvate [e]<=>[c] (reversible), encoded by OAC1.
- citrate [extracellular] + H+ [extracellular] + phosphoenolpyruvate [cytoplasm] + 0.30934 prot_W0T8M5 [cytoplasm] => citrate [cytoplasm] + H+ [cytoplasm] + phosphoenolpyruvate [extracellular]. antiport: citrate, H+ vs phosphoenolpyruvate [e]<=>[c], encoded by OAC1.
- citrate [cytoplasm] + H+ [cytoplasm] + phosphoenolpyruvate [extracellular] + 0.450961 prot_W0T867 [cytoplasm] => citrate [extracellular] + H+ [extracellular] + phosphoenolpyruvate [cytoplasm]. antiport: citrate, H+ vs phosphoenolpyruvate [e]<=>[c] (reversible), encoded by ODC2.
- citrate [extracellular] + H+ [extracellular] + phosphoenolpyruvate [cytoplasm] + 0.450961 prot_W0T867 [cytoplasm] => citrate [cytoplasm] + H+ [cytoplasm] + phosphoenolpyruvate [extracellular]. antiport: citrate, H+ vs phosphoenolpyruvate [e]<=>[c], encoded by ODC2.